AGORA2 Escherichia coli DEC6D: Lipopolysaccharide biosynthesis
Organism: Escherichia coli DEC6D
31 reactions and 28 genes.

reaction | equation | compartment | EC | gene rule | PMID
Glucosyltransferase IV, reversible | hydrogenphosphate + Sucrose <=> D-Fructose + D-Glucose 1-phosphate | cytosol | 2.4.1.- | WP_000810495.1 | -
3-deoxy-D-manno-octulosonic-acid 8-phosphate synthease, reversible | D-Arabinose 5-phosphate + Water + Phosphoenolpyruvate <=> 3-Deoxy-D-manno-octulosonate 8-phosphate + hydrogenphosphate | cytosol | 2.5.1.55 | BC03_RS15675 | -
3-deoxy-manno-octulosonate-8-phosphatase | Water + 3-Deoxy-D-manno-octulosonate 8-phosphate => 3-Deoxy-D-manno-2-octulosonate + hydrogenphosphate | cytosol | 3.1.3.45 | BC03_RS05605 | -
3-deoxy-manno-octulosonate cytidylyltransferase | CTP + 3-Deoxy-D-manno-2-octulosonate => CMP-3-deoxy-D-manno-octulosonate + Diphosphate | cytosol | 2.7.7.38 | (BC03_RS17025 or WP_000011603.1) or (WP_000922446.1 or BC03_RS14805 or BC03_RS20665) | -
3-deoxy-D-manno-octulosonic acid transferase | CMP-3-deoxy-D-manno-octulosonate + KDO-lipid IV(A) <=> CMP + proton + KDO(2)-lipid IV(A) | cytosol | 2.4.99.13 | - | -
Endotoxin Synthesis (lauroyl transferase) | Dodecanoyl-ACP (n-C12:0ACP) + KDO(2)-lipid IV(A) => acyl carrier protein + KDO(2)-lipid IV(A) with laurate | cytosol | 2.3.1.- | BC03_RS16410 or BC03_RS09650 or BC03_RS12500 | -
Endotoxin Synthesis (myristoyl transferase) | KDO(2)-lipid IV(A) with laurate + Myristoyl-ACP (n-C14:0ACP) => acyl carrier protein + KDO(2)-lipid (A) | cytosol | 2.3.1.- | - | -
heptosyltransferase I (LPS core synthesis) | ADP-L-glycero-D-manno-heptose + KDO(2)-lipid (A) => ADP + proton + heptosyl-kdo2-lipidA | cytosol | 2.4.1.- | BC03_RS03670 | -
heptosyltransferase II (LPS core synthesis) | ADP-L-glycero-D-manno-heptose + heptosyl-kdo2-lipidA => ADP + proton + heptosyl-heptosyl-kdo2-lipidA | cytosol | 2.4.1.- | BC03_RS03675 | -
LPS heptose kinase I (LPS core synthesis) | ATP + heptosyl-heptosyl-kdo2-lipidA => ADP + proton + phospho-heptosyl-heptosyl-kdo2-lipidA | cytosol | 2.7.1.166 | BC03_RS03640 | -
heptosyltransferase III (LPS core synthesis) | ADP-L-glycero-D-manno-heptose + phospho-heptosyl-heptosyl-kdo2-lipidA => ADP + proton + heptosyl-phospho-heptosyl-heptosyl-kdo2-lipidA | cytosol | 2.4.1.- | - | -
LPS heptose kinase II (LPS core synthesis) | ATP + heptosyl-phospho-heptosyl-heptosyl-kdo2-lipidA => ADP + proton + phospho-heptosyl-phospho-heptosyl-heptosyl-kdo2-lipidA | cytosol | 2.7.1.167 | - | -
3-deoxy-D-manno-octulosonic acid transferase III (LPS core biosynthesis) | CMP-3-deoxy-D-manno-octulosonate + phospho-heptosyl-phospho-heptosyl-heptosyl-kdo2-lipidA => CMP + proton + kdo-phospho-heptosyl-phospho-heptosyl-heptosyl-kdo2-lipidA | cytosol | 2.4.99.12 | BC03_RS03655 | -
rhamnosyltransferase I (LPS core biosynthesis) | dTDP-L-rhamnose + kdo-phospho-heptosyl-phospho-heptosyl-heptosyl-kdo2-lipidA => dTDP + proton + inner core oligosaccharide lipid A (E coli) | cytosol | 2.4.1.- | - | -
glucosyltransferase I (LPS core synthesis) | inner core oligosaccharide lipid A (E coli) + UDPglucose => glucosyl-inner core oligosaccharide lipid A + proton + UDP | cytosol | 2.4.1.- | BC03_RS03635 | -
galactosyltransferase I (LPS core synthesis) | glucosyl-inner core oligosaccharide lipid A + UDPglucose => galactosyl-glucosyl-inner core oligosaccharide lipid A + proton + UDP | cytosol | 2.4.1.- | - | -
glucosyltransferase II (LPS core synthesis) | galactosyl-glucosyl-inner core oligosaccharide lipid A + UDPglucose => glucosyl-galactosyl-glucosyl-inner core oligosaccharide lipid A + proton + UDP | cytosol | 2.4.1.- | - | -
glucosyltransferase III (LPS core synthesis) | glucosyl-galactosyl-glucosyl-inner core oligosaccharide lipid A + UDPglucose => glucosyl-glucosyl-galactosyl-glucosyl-inner core oligosaccharide lipid A + proton + UDP | cytosol | 2.4.1.- | - | -
heptosyltransferase IV (LPS core synthesis) | ADP-L-glycero-D-manno-heptose + glucosyl-glucosyl-galactosyl-glucosyl-inner core oligosaccharide lipid A => ADP + core oligosaccharide lipid A + proton | cytosol | 2.4.1.56 | BC03_RS0125200 | -
3-deoxy-D-manno-octulosonic acid transferase | CMP-3-deoxy-D-manno-octulosonate + 2,3,23-Tetrakis(beta-hydroxymyristoyl)-D-glucosaminyl-1,6-beta-D-glucosamine 1,4-bisphosphate => CMP + proton + KDO-lipid IV(A) | cytosol | 2.4.99.12 | - | -
sedoheptulose 7-phosphate isomerase (reversible) | Sedoheptulose 7-phosphate <=> D-Glycero-D-manno-heptose 7-phosphate | cytosol | 5.3.1.- | - | -
D-glycero-D-manno-heptose 7-phosphate kinase | ATP + D-Glycero-D-manno-heptose 7-phosphate => ADP + D-Glycero-D-manno-heptose 1,7-bisphosphate + proton | cytosol | 2.7.1.167, 2.7.7.70 | - | -
D-glycero-D-manno-heptose 1,7-bisphosphate phosphatase | D-Glycero-D-manno-heptose 1,7-bisphosphate + Water => D-Glycero-D-manno-heptose 1-phosphate + hydrogenphosphate | cytosol | 3.1.3.82, 3.1.3.83 | BC03_RS0122505 or BC03_RS25965 | -
D-glycero-D-manno-hepose 1-phosphate adenyltransferase | ATP + D-Glycero-D-manno-heptose 1-phosphate + proton => ADP-D-glycero-D-manno-heptose + Diphosphate | cytosol | 2.7.1.167, 2.7.7.70 | - | -
ADP-D-glycero-D-manno-heptose epimerase | ADP-D-glycero-D-manno-heptose => ADP-L-glycero-D-manno-heptose | cytosol | 5.1.3.20 | BC03_RS03680 | -
dTDP-4-dehydrorhamnose reductase, reversible | dTDP-4-dehydro-6-deoxy-L-mannose(2-) + proton + Nicotinamide adenine dinucleotide phosphate - reduced <=> dTDP-L-rhamnose + Nicotinamide adenine dinucleotide phosphate | cytosol | 1.1.1.133 | - | -
UDP-3-O-acetylglucosamine deacetylase | Water + UDP-3-O-(3-hydroxytetradecanoyl)-N-acetylglucosamine => Acetate + UDP-3-O-(3-hydroxytetradecanoyl)-D-glucosamine | cytosol | 3.5.1.108 | BC03_RS21035 or WP_000595482.1 | -
UDP-3-O-(3-hydroxymyristoyl)glucosamine acyltransferase | (R)-3-Hydroxytetradecanoyl-[acyl-carrier protein] + UDP-3-O-(3-hydroxytetradecanoyl)-D-glucosamine => acyl carrier protein + proton + UDP-2,3-bis(3-hydroxytetradecanoyl)glucosamine | cytosol | 2.3.1.191 | BC03_RS20645 | -
Lipid A disaccaride synthase | 2,3-Bis(3-hydroxytetradecanoyl)-beta-D-glucosaminyl 1-phosphate + UDP-2,3-bis(3-hydroxytetradecanoyl)glucosamine => proton + Lipid A Disaccharide + UDP | cytosol | 2.4.1.182 | WP_000139654.1 or BC03_RS20630 | -
Tetraacyldisaccharide 4kinase | ATP + Lipid A Disaccharide => ADP + proton + 2,3,23-Tetrakis(beta-hydroxymyristoyl)-D-glucosaminyl-1,6-beta-D-glucosamine 1,4-bisphosphate | cytosol | 2.7.1.130 | WP_001262555.1 or BC03_RS17040 | -
UDP-sugar hydrolase | Water + UDP-2,3-bis(3-hydroxytetradecanoyl)glucosamine => 2 proton + 2,3-Bis(3-hydroxytetradecanoyl)-beta-D-glucosaminyl 1-phosphate + UMP | cytosol | 3.6.1.45 | BC03_RS18830 | -

Genes: BC03_RS03680, BC03_RS16410, BC03_RS09650, BC03_RS12500, BC03_RS03635, WP_000810495.1, BC03_RS0122505, BC03_RS25965, BC03_RS03640, BC03_RS03670, BC03_RS03675, BC03_RS0125200, BC03_RS17025, WP_000011603.1, WP_000922446.1, BC03_RS14805, BC03_RS20665, BC03_RS05605, BC03_RS15675, WP_000139654.1, BC03_RS20630, BC03_RS03655, WP_001262555.1, BC03_RS17040, BC03_RS20645, BC03_RS21035, WP_000595482.1, BC03_RS18830